m-cresol degradation in an organism or community that the file does not name
Subsystem of Rectum.out.p_ctg.gfa.seq.fa.len.linear.fa.bin.313 (ParkinsonLab/ChickenGIT_modeling), a genome-scale metabolic model of an organism or community that the file does not name. It holds 8 reactions and 1 gene.

reaction | equation | compartment | EC | gene rule | PMID
rxn00958_c0: 4-Hydroxybenzaldehyde:NADP+ oxidoreductase | H2O + NADP + p-Hydroxybenzaldehyde <-> 2 H+ + NADPH + 4-Hydroxybenzoate | cytosol | 1.2.1.7 | Rectum_out_p_ctg_gfa_seq_fa_len_linear_f_911841_910588 | -
rxn01033_c0: benzaldehyde:NADP+ oxidoreductase | H2O + NADP + Benzaldehyde <-> 2 H+ + NADPH + Benzoate | cytosol | 1.2.1.7 | Rectum_out_p_ctg_gfa_seq_fa_len_linear_f_911841_910588 | -
rxn03601_c0: p-Methylbenzaldehyde:NADP+ oxidoreductase | H2O + NADP + p-Tolualdehyde <-> 2 H+ + NADPH + Toluate | cytosol | 1.2.1.7 | Rectum_out_p_ctg_gfa_seq_fa_len_linear_f_911841_910588 | -
rxn12782_c0: Benzaldehyde dehydrogenase | H2O + NAD + p-Tolualdehyde <-> 2 H+ + NADH + Toluate | cytosol | 1.2.1.7 | Rectum_out_p_ctg_gfa_seq_fa_len_linear_f_911841_910588 | -
rxn03934_c0: rxn03934 | H2O + NADP + o-Tolualdehyde <-> 2 H+ + NADPH + o-Toluate | cytosol | 1.2.1.7 | Rectum_out_p_ctg_gfa_seq_fa_len_linear_f_911841_910588 | -
rxn03935_c0: rxn03935 | H2O + NADP + m-Tolualdehyde <-> 2 H+ + NADPH + m-toluate | cytosol | 1.2.1.7 | Rectum_out_p_ctg_gfa_seq_fa_len_linear_f_911841_910588 | -
rxn12781_c0: Benzaldehyde dehydrogenase | H2O + NAD + m-Tolualdehyde <-> 2 H+ + NADH + m-toluate | cytosol | 1.2.1.7 | Rectum_out_p_ctg_gfa_seq_fa_len_linear_f_911841_910588 | -
rxn07481_c0: 3-hydroxybenzaldehyde:NADP+ oxidoreductase | H2O + NADP + 3-Hydroxybenzaldehyde <-> 2 H+ + NADPH + 3-Hydroxybenzoate | cytosol | 1.2.1.7 | Rectum_out_p_ctg_gfa_seq_fa_len_linear_f_911841_910588 | -